Porphyrin and chlorophyll metabolism in an organism or community that the file does not name
Subsystem of allOutput (diCenzo-GC/S_meliloti_pSymA_swapping), a genome-scale metabolic model of an organism or community that the file does not name. It holds 44 reactions and 32 genes.
The model file names no subsystems; reactions are grouped by the subsystem or pathway that their identifiers have in BiGG, VMH, KEGG or MetaCyc, so a group may be only a fragment of its pathway.

- NADP + Precorrin 6B <-> H+ + NADPH + Precorrin 6A in the cytosol. precorrin-6Y:NADP+ oxidoreductase (EC 1.3.1.54), encoded by smc03189.
- H2O + S-Adenosyl-L-methionine + Precorrin 5 <-> 2 H+ + Acetate + Precorrin 6A + S-Adenosyl-homocysteine in the cytosol. Precorrin 5 <=> Precorrin 6X (EC 2.1.1.152), encoded by smc03194.
- H+ + Precorrin 2 + S-Adenosyl-L-methionine <-> Precorrin 3A + S-Adenosyl-homocysteine in the cytosol. S-Adenosyl-L-methionine:precorrin-4 C20-methyltransferase (EC 2.1.1.130), encoded by smc03191.
- S-Adenosyl-L-methionine + Cobalt-precorrin 7 <-> CO2 + S-Adenosyl-homocysteine + Cobalt-precorrin 8 in the cytosol. rxn07589 (EC 2.1.1.196), encoded by smc03188.
- Precorrin 6B + 2 S-Adenosyl-L-methionine <-> 2 H+ + CO2 + 2 S-Adenosyl-homocysteine + Precorrin 8 in the cytosol. S-Adenosyl-L-methionine:1-precorrin-6Y C5,15-methyltransferase (EC 2.1.1.132), encoded by smc03188 or smc03188.
- S-Adenosyl-L-methionine + Precorrin 4 <-> H+ + S-Adenosyl-homocysteine + Precorrin 5 in the cytosol. S-adenosyl-L-methionine:precorrin-4 C11 methyltransferase (EC 2.1.1.133), encoded by smc03187.
- 2 S-Adenosyl-L-methionine + UroporphyrinogenIII <-> 2 H+ + 2 S-Adenosyl-homocysteine + Precorrin 2 in the cytosol. S-Adenosyl-L-methionine:uroporphyrin-III C-methyltransferase (EC 2.1.1.107), encoded by smc01053 or smb20987 or smc04284.
- S-Adenosyl-L-methionine + Cobalt-precorrin 6B <-> H+ + S-Adenosyl-homocysteine + Cobalt-precorrin 7 in the cytosol. rxn07588 (EC 2.1.1.-, 2.1.1.132), encoded by smc03188.
- S-Adenosyl-L-methionine + Cobalt-precorrin 4 <-> Cobalt-precorrin 5 + S-Adenosyl-homocysteine in the cytosol. cobalt-precorrin-4 methyltransferase (EC 2.1.1.133), encoded by smc03187.
- Precorrin 3B + S-Adenosyl-L-methionine <-> 2 H+ + S-Adenosyl-homocysteine + Precorrin 4 in the cytosol. S-Adenosyl-L-methionine:precorrin-3B C17-methyltransferase (EC 2.1.1.131), encoded by smc04285 or smc03190.
- S-Adenosyl-L-methionine + Cobalt-precorrin 3 <-> H+ + S-Adenosyl-homocysteine + Cobalt-precorrin 4 in the cytosol. precorrin-3B C17-methyltransferase (EC 2.1.1.131), encoded by smc04285 or smc03190.
- H2O + Cobalt-precorrin 5 <-> Acetaldehyde + H+ + Cobalt-precorrin 5B in the cytosol. rxn07586 (EC 3.7.1.12), encoded by smc04285.
- NAD + Precorrin 2 <-> H+ + NADH + Sirohydrochlorin in the cytosol. S-Adenosyl-L-methionine:uroporphyrin-III C-methyltransferase (EC 1.3.1.76), encoded by (smc01053 or smb20987 or smc04284) or (smc01053 or smb20987).
- 2 H+ + Siroheme <-> Sirohydrochlorin + Fe2+ in the cytosol. S-Adenosyl-L-methionine:uroporphyrin-III C-methyltransferase (EC 4.99.1.4), encoded by smc01053 or smb20987.
- Fe2+ + Protoporphyrin <-> 2 H+ + Heme in the cytosol. Protoporphyrin ferro-lyase (EC 4.99.1.1), encoded by smc04019.
- H2O + Heme + Farnesyldiphosphate <-> PPi + hemeO in the cytosol. Heme O synthase (EC 2.5.1.-), encoded by smc00450.
- H+ + Precorrin 8 <-> Hydrogenobyrinate in the cytosol. Precorrin 8X 11,12-methylmutase (EC 5.4.1.2, 5.4.99.61), encoded by smc03192.
- Cobalt-precorrin 8 <-> Cobyrinate in the cytosol. precorrin-8X methylmutase (EC 5.4.1.2, 5.4.99.60), encoded by smc03192.
- 2 ATP + 2 H2O + 2 L-Glutamine + Cobyrinate <-> 2 H+ + 2 ADP + 2 Phosphate + 2 L-Glutamate + Cob(II)yrinate diamide in the cytosol. rxn06979 (EC 6.3.5.11), encoded by smc04282.
- 4 ATP + 4 H2O + 4 L-Glutamine + Adenosyl cobyrinate diamide <-> 4 H+ + 4 ADP + 4 Phosphate + Adenosylcobyric acid + 4 L-Glutamate in the cytosol. adenosylcobyric acid synthase (glutamine-hydrolysing) (EC 6.3.5.10), encoded by smc04309.
- ATP + Adenosylcobyric acid + 1-Aminopropan-2-ol <-> H+ + ADP + Phosphate + Adenosyl cobinamide in the cytosol. adenosylcobyric acid:(R)-1-aminopropan-2-ol ligase (ADP-forming) (EC 6.3.1.10), encoded by smc04279.
- Adenosyl cobinamide + GTP <-> H+ + GDP + Adenosyl cobinamide phosphate in the cytosol. rxn04413 (EC 2.7.1.156), encoded by smc04305.
- ATP + Adenosylcobyric acid + (R)-1-Aminopropan-2-yl phosphate <-> 2 H+ + ADP + Phosphate + Adenosyl cobinamide phosphate in the cytosol. adenosylcobyric acid:(R)-1-aminopropan-2-yl phosphate ligase (EC 6.3.1.10), encoded by smc04279.
- H+ + GTP + Adenosyl cobinamide phosphate <-> PPi + Adenosylcobinamide-GDP in the cytosol. Adenosyl cobinamide phosphate guanyltransferase (EC 2.7.7.62), encoded by smc04305.
- Adenosylcobinamide-GDP + alpha-Ribazole <-> GMP + Calomide in the cytosol. Adenosylcobalamin 5'-phosphate synthase (EC 2.7.8.26), encoded by smc04215.
- ATP + Cbl <-> Triphosphate + Calomide in the cytosol. cob(I)alamin adenosyltransferase (EC 2.5.1.17), encoded by smc04302 or smc00731.
- ATP + Cobinamide <-> Adenosyl cobinamide + Triphosphate in the cytosol. ATP:cobinamide Cobeta-adenosyltransferase (EC 2.5.1.17), encoded by smc04302 or smc00731.
- ATP + Cob(I)yrinate diamide <-> Triphosphate + Adenosyl cobyrinate diamide in the cytosol. ATP:cob(I)yrinic acid-a,c-diamide Cobeta-adenosyltransferase (EC 2.5.1.17), encoded by smc04302 or smc00731.
- ATP + Adenosyl cobinamide <-> H+ + ADP + Adenosyl cobinamide phosphate in the cytosol. Adenosyl cobinamide kinase (EC 2.7.1.156), encoded by smc04305.
- ATP + H2O + Hydrogenobyrinate diamide + Co2+ <-> 2 H+ + ADP + Phosphate + Cob(II)yrinate diamide in the cytosol. cobaltochelatase (EC 6.6.1.2), encoded by smc00701 or smc00700.
- 2 Cob(II)yrinate diamide + FMNH2 <-> 2 H+ + FMN + 2 Cob(I)yrinate diamide in the cytosol. cob(II)yrinic acid-a,c-diamide:FMN oxidoreductase (EC 1.16.8.1), encoded by smc00166.
- Dimethylbenzimidazole + Nicotinate ribonucleotide <-> H+ + Niacin + alpha-Ribazole 5'-phosphate in the cytosol. Nicotinate-nucleotide:dimethylbenzimidazole (EC 2.4.2.21), encoded by smc04214.
- H2O + alpha-Ribazole 5'-phosphate -> H+ + Phosphate + alpha-Ribazole in the cytosol. alpha-ribazole 5-phosphate phosphatase (EC 3.1.3.73), encoded by unknown gene.
- 2 5-Aminolevulinate -> H+ + 2 H2O + Porphobilinogen in the cytosol. 5-Aminolevulinate hydro-lyase(adding 5-aminolevulinate and (EC 4.2.1.24), encoded by smc01766.
- H2O + 4 Porphobilinogen -> 4 NH3 + Hydroxymethylbilane in the cytosol. Porphobilinogen ammonia-lyase (polymerizing) (EC 2.5.1.61, 4.3.1.8), encoded by smc03231.
- Hydroxymethylbilane <-> H2O + UroporphyrinogenIII in the cytosol. Hydroxymethylbilane hydro-lyase(cyclizing) (EC 4.2.1.75), encoded by smc03232.
- 4 H+ + UroporphyrinogenIII <-> 4 CO2 + CoproporphyrinogenIII in the cytosol. Uroporphyrinogen-III carboxy-lyase (EC 4.1.1.37), encoded by smc02794.
- 2 S-Adenosyl-L-methionine + CoproporphyrinogenIII <-> 2 CO2 + 2 L-Methionine + 2 5'-Deoxyadenosine + ProtoporphyrinogenIX in the cytosol. coproporphyrinogen-III:S-adenosyl-L-methionine (EC 1.3.98.3, 1.3.99.22), encoded by sma1266.
- 2 H+ + O2 + CoproporphyrinogenIII <-> 2 CO2 + 2 H2O + ProtoporphyrinogenIX in the cytosol. Coproporphyrinogen:oxygen oxidoreductase(decarboxylating) (EC 1.3.3.3), encoded by smc00180.
- 3 O2 + 2 ProtoporphyrinogenIX -> 6 H2O + 2 Protoporphyrin in the cytosol. Protoporphyrinogen-IX:oxygen oxidoreductase (EC 1.3.3.4), encoded by unknown gene.
- 4 H+ + UroporphyrinogenI <-> 4 CO2 + CoproporphyrinogenI in the cytosol. Uroporphyrinogen I carboxy-lyase (EC 4.1.1.37), encoded by smc02794.
- H+ + L-Threonine phosphate -> CO2 + (R)-1-Aminopropan-2-yl phosphate in the cytosol. L-threonine-O-3-phosphate carboxy-lyase (EC 4.1.1.81), encoded by smc04281.
- H+ + NADPH + Cobalt-precorrin 6 <-> NADP + Cobalt-precorrin 6B in the cytosol. precorrin-6A reductase (EC 1.3.1.54), encoded by smc03189.
- H+ + ATP + L-Glutamine + tRNA-Glu -> PPi + AMP + L-Glutamyl-tRNA-Glu in the cytosol. L-Glutamyl-tRNA(Glu) synthetase (EC 6.1.1.17, 6.1.1.24), encoded by smc03172.